One subsystem of 161.90 (emmamglass/PATHGENN), a genome-scale metabolic model of Treponema pallidum subsp. pallidum: 3 reactions and 3 genes.
The model file names no subsystems; reactions are grouped by the subsystem or pathway that their identifiers have in BiGG, VMH, KEGG or MetaCyc, so a group may be only a fragment of its pathway.
Gene identifiers with a prefix, such as tpas:TPSea814_000406, appear to be sequence matches in KEGG and can belong to other species.

1. Glutamate Racemase, EC 5.1.1.3
   L-Glutamate ⇌ D-Glutamate  (cytosol)
   Genes: tpas:TPSea814_000406

2. UDP-N-acetylmuramoyl-L-alanine:D-glutamate ligase(ADP-forming), EC 6.3.2.9
   UDP-N-acetylmuramoyl-L-alanine + ATP + D-Glutamate → UDP-N-acetylmuramoyl-L-alanyl-D-glutamate + ADP + Phosphate + H+  (cytosol)
   Genes: tpa:TP_0903

3. UDP-N-acetylmuramate:L-alanine ligase (ADP-forming), EC 6.3.2.8
   ATP + L-Alanine + UDP-MurNAc → ADP + Phosphate + H+ + UDP-N-acetylmuramoyl-L-alanine  (cytosol)
   Genes: tpa:TP_0341

Subsystem: D-Glutamine and D-glutamate metabolism